AGORA2 Acinetobacter calcoaceticus subsp anitratus XM1570: Fatty acid synthesis (part 1 of 2)
Organism: Acinetobacter calcoaceticus subsp anitratus XM1570
136 reactions and 51 genes.

1. 10-methyl-trans-undec-2-enoyl-ACPNAD+ oxidoreductase (A-specific) (EAR10M11x), EC 1.3.1.9
   10-methyl-trans-undec-2-enoyl-ACP + H+ + NADH => 10-methyl-undecanoyl-ACP + NAD+  (cytosol)
   Genes: B855_RS15850
   MetaNetX MNXR27722

2. 10-methyl-undecanoyl-ACPmalonyl-[acyl-carrier-protein] C-acyltransferase (decarboxylating) (3OAS10M11), EC 2.3.1.41
   10-methyl-undecanoyl-ACP + H+ + Malonyl-[acyl-carrier protein] => 12-methyl-3-oxo-tridecanoyl-ACP + acyl carrier protein + CO2  (cytosol)
   Genes: B855_RS09715 and unknown gene
   MetaNetX MNXR47572

3. 12-methyl-3-oxo-tridecanoyl-ACPNADP+ oxidoreductase (3OAR12M13), EC 1.1.1.100
   12-methyl-3-oxo-tridecanoyl-ACP + H+ + NADPH <=> 12-methyl-3-hydroxy-tridecanoyl-ACP + NADP+  (cytosol)
   Genes: B855_RS16490 or B855_RS12795 or B855_RS11080 or B855_RS05570 or B855_RS07745 or B855_RS19260 or B855_RS10325 or B855_RS05755 or B855_RS08485 or B855_RS04550 or B855_RS02290
   MetaNetX MNXR27700

4. Fatty-acyl-ACP synthase (n-C14:0ACP), reversed (FAS140ACPrev)
   acyl carrier protein + CO2 + H2O + Myristoyl-ACP (n-C14:0ACP) + 2 NADP+ => Dodecanoyl-ACP (n-C12:0ACP) + 3 H+ + Malonyl-[acyl-carrier protein] + 2 NADPH  (cytosol)
   MetaNetX MNXR55397

5. 3-oxoacyl-[acyl-carrier-protein] synthase (n-C14:0) (3OAS140), EC 2.3.1.41
   Dodecanoyl-ACP (n-C12:0ACP) + H+ + Malonyl-[acyl-carrier protein] => 3-Oxotetradecanoyl-[acyl-carrier protein] + acyl carrier protein + CO2  (cytosol)
   Genes: (unknown gene and B855_RS09715) or B855_RS07955 or WP_002118029.1
   MetaNetX MNXR81382

6. 3-oxoacyl-[acyl-carrier-protein] reductase (n-C14:0) (3OAR140), EC 1.1.1.100
   3-Oxotetradecanoyl-[acyl-carrier protein] + H+ + NADPH <=> (R)-3-Hydroxytetradecanoyl-[acyl-carrier protein] + NADP+  (cytosol)
   Genes: B855_RS12795 or B855_RS16490 or B855_RS11080 or B855_RS19260 or B855_RS05570 or B855_RS07745 or B855_RS02290 or B855_RS10325 or B855_RS05755 or B855_RS04550 or B855_RS08485
   MetaNetX MNXR68185

7. 3-hydroxyacyl-[acyl-carrier-protein] dehydratase (n-C14:0) (3HAD140), EC 4.2.1.59
   (R)-3-Hydroxytetradecanoyl-[acyl-carrier protein] => H2O + trans-Tetradec-2-enoyl-[acyl-carrier protein]  (cytosol)
   MetaNetX MNXR68170

8. enoyl-[acyl-carrier-protein] reductase (NADH) (n-C14:0) (EAR140x), EC 1.3.1.9
   H+ + NADH + trans-Tetradec-2-enoyl-[acyl-carrier protein] => Myristoyl-ACP (n-C14:0ACP) + NAD+  (cytosol)
   Genes: B855_RS15850
   MetaNetX MNXR68773

9. 3-oxoacyl-[acyl-carrier-protein] synthase (n-C16:0) (3OAS160), EC 2.3.1.41
   H+ + Malonyl-[acyl-carrier protein] + Myristoyl-ACP (n-C14:0ACP) => 3-Oxohexadecanoyl-[acyl-carrier protein] + acyl carrier protein + CO2  (cytosol)
   Genes: (B855_RS09715 and unknown gene) or B855_RS07955 or WP_002118029.1
   MetaNetX MNXR81383

10. 3-oxoacyl-[acyl-carrier-protein] reductase (n-C16:0) (3OAR160), EC 1.1.1.100
   3-Oxohexadecanoyl-[acyl-carrier protein] + H+ + NADPH <=> R-3-hydroxypalmitoyl-[acyl-carrier protein] + NADP+  (cytosol)
   Genes: B855_RS16490 or B855_RS12795 or B855_RS11080 or B855_RS07745 or B855_RS05570 or B855_RS19260 or B855_RS04550 or B855_RS08485 or B855_RS10325 or B855_RS05755 or B855_RS02290
   MetaNetX MNXR68186

11. 3-oxoacyl-[acyl-carrier-protein] synthase (n-C10:0) (3OAS100), EC 2.3.1.41
   H+ + Malonyl-[acyl-carrier protein] + Octanoyl-ACP (n-C8:0ACP) => 3-Oxodecanoyl-[acyl-carrier protein] + acyl carrier protein + CO2  (cytosol)
   Genes: (unknown gene and B855_RS09715) or B855_RS07955 or WP_002118029.1
   MetaNetX MNXR81380

12. 3-oxoacyl-[acyl-carrier-protein] reductase (n-C10:0) (3OAR100), EC 1.1.1.100
   3-Oxodecanoyl-[acyl-carrier protein] + H+ + NADPH <=> (R)-3-Hydroxydecanoyl-[acyl-carrier protein] + NADP+  (cytosol)
   Genes: B855_RS19260 or B855_RS07745 or B855_RS05570 or B855_RS02290 or B855_RS04550 or B855_RS08485 or B855_RS10325 or B855_RS05755 or B855_RS12795 or B855_RS16490 or B855_RS11080
   MetaNetX MNXR68183

13. 3-hydroxyacyl-[acyl-carrier-protein] dehydratase (n-C10:0) (3HAD100), EC 4.2.1.59
   (R)-3-Hydroxydecanoyl-[acyl-carrier protein] => H2O + trans-Dec-2-enoyl-[acyl-carrier protein]  (cytosol)
   MetaNetX MNXR68167

14. enoyl-[acyl-carrier-protein] reductase (NADH) (n-C10:0) (EAR100x), EC 1.3.1.9
   H+ + NADH + trans-Dec-2-enoyl-[acyl-carrier protein] => Decanoyl-ACP (n-C10:0ACP) + NAD+  (cytosol)
   Genes: B855_RS15850
   MetaNetX MNXR68768

15. 3-oxoacyl-[acyl-carrier-protein] synthase (n-C12:0) (3OAS120), EC 2.3.1.41
   Decanoyl-ACP (n-C10:0ACP) + H+ + Malonyl-[acyl-carrier protein] => 3-Oxododecanoyl-[acyl-carrier protein] + acyl carrier protein + CO2  (cytosol)
   Genes: (B855_RS09715 and unknown gene) or B855_RS07955 or WP_002118029.1
   MetaNetX MNXR81381

16. 3-oxoacyl-[acyl-carrier-protein] reductase (n-C12:0) (3OAR120), EC 1.1.1.100
   3-Oxododecanoyl-[acyl-carrier protein] + H+ + NADPH <=> (R)-3-Hydroxydodecanoyl-[acyl-carrier protein] + NADP+  (cytosol)
   Genes: B855_RS19260 or B855_RS05570 or B855_RS07745 or B855_RS02290 or B855_RS10325 or B855_RS05755 or B855_RS04550 or B855_RS08485 or B855_RS12795 or B855_RS16490 or B855_RS11080
   MetaNetX MNXR68184

17. 3-hydroxyacyl-[acyl-carrier-protein] dehydratase (n-C12:0) (3HAD120), EC 4.2.1.59
   (R)-3-Hydroxydodecanoyl-[acyl-carrier protein] => H2O + trans-Dodec-2-enoyl-[acyl-carrier protein]  (cytosol)
   MetaNetX MNXR68168

18. enoyl-[acyl-carrier-protein] reductase (NADH) (n-C12:0) (EAR120x), EC 1.3.1.9
   H+ + NADH + trans-Dodec-2-enoyl-[acyl-carrier protein] => Dodecanoyl-ACP (n-C12:0ACP) + NAD+  (cytosol)
   Genes: B855_RS15850
   MetaNetX MNXR68770

19. 10-methyl-dodecanoyl-ACPmalonyl-[acyl-carrier-protein] C-acyltransferase (decarboxylating) (3OAS10M12), EC 2.3.1.41
   10-methyl-dodecanoyl-ACP + H+ + Malonyl-[acyl-carrier protein] => 12-methyl-3-oxo-tetra-decanoyl-ACP + acyl carrier protein + CO2  (cytosol)
   Genes: B855_RS09715 and unknown gene
   MetaNetX MNXR47558

20. 12-methyl-3-oxo-tetra-decanoyl-ACPNADP+ oxidoreductase (3OAR12M14), EC 1.1.1.100
   12-methyl-3-oxo-tetra-decanoyl-ACP + H+ + NADPH <=> 12-methyl-3-hydroxy-tetra-decanoyl-ACP + NADP+  (cytosol)
   Genes: B855_RS11080 or B855_RS16490 or B855_RS12795 or B855_RS08485 or B855_RS04550 or B855_RS10325 or B855_RS05755 or B855_RS02290 or B855_RS05570 or B855_RS07745 or B855_RS19260
   MetaNetX MNXR27650

21. 12-methyl-3-hydroxy-tetra-decanoyl-ACP hydro-lyase (3HAD12M14), EC 4.2.1.59
   12-methyl-3-hydroxy-tetra-decanoyl-ACP => 12-methyl-trans-tetra-dec-2-enoyl-ACP + H2O  (cytosol)
   MetaNetX MNXR27651

22. 12-methyl-trans-tetra-dec-2-enoyl-ACPNAD+ oxidoreductase (A-specific) (EAR12M14x), EC 1.3.1.9
   12-methyl-trans-tetra-dec-2-enoyl-ACP + H+ + NADH => 12-methyl-tetra-decanoyl-ACP + NAD+  (cytosol)
   Genes: B855_RS15850
   MetaNetX MNXR27711

23. 12-methyl-tetra-decanoyl-ACPmalonyl-[acyl-carrier-protein] C-acyltransferase (decarboxylating) (3OAS12M14), EC 2.3.1.41
   12-methyl-tetra-decanoyl-ACP + H+ + Malonyl-[acyl-carrier protein] => 14-methyl-3-oxo-hexa-decanoyl-ACP + acyl carrier protein + CO2  (cytosol)
   Genes: B855_RS09715 and unknown gene
   MetaNetX MNXR47559

24. 14-methyl-3-oxo-hexa-decanoyl-ACPNADP+ oxidoreductase (3OAR14M16), EC 1.1.1.100
   14-methyl-3-oxo-hexa-decanoyl-ACP + H+ + NADPH <=> 14-methyl-3-hydroxy-hexa-decanoyl-ACP + NADP+  (cytosol)
   Genes: B855_RS11080 or B855_RS16490 or B855_RS12795 or B855_RS05755 or B855_RS10325 or B855_RS04550 or B855_RS08485 or B855_RS02290 or B855_RS07745 or B855_RS05570 or B855_RS19260
   MetaNetX MNXR27654

25. 14-methyl-3-hydroxy-hexa-decanoyl-ACP hydro-lyase (3HAD14M16), EC 4.2.1.59
   14-methyl-3-hydroxy-hexa-decanoyl-ACP => 14-methyl-trans-hexa-dec-2-enoyl-ACP + H2O  (cytosol)
   MetaNetX MNXR27655

26. 14-methyl-trans-hexa-dec-2-enoyl-ACPNAD+ oxidoreductase (A-specific) (EAR14M16x), EC 1.3.1.9
   14-methyl-trans-hexa-dec-2-enoyl-ACP + H+ + NADH => 14-methyl-hexa-decanoyl-ACP + NAD+  (cytosol)
   Genes: B855_RS15850
   MetaNetX MNXR27712

27. 11-methyl-dodecanoyl-ACPmalonyl-[acyl-carrier-protein] C-acyltransferase (decarboxylating) (3OAS11M12), EC 2.3.1.41
   11-methyl-dodecanoyl-ACP + H+ + Malonyl-[acyl-carrier protein] => 13-methyl-3-oxo-tetra-decanoyl-ACP + acyl carrier protein + CO2  (cytosol)
   Genes: B855_RS09715 and unknown gene
   MetaNetX MNXR47565

28. 13-methyl-3-oxo-tetra-decanoyl-ACPNADP+ oxidoreductase (3OAR13M14), EC 1.1.1.100
   13-methyl-3-oxo-tetra-decanoyl-ACP + H+ + NADPH <=> 13-methyl-3-hydroxy-tetra-decanoyl-ACP + NADP+  (cytosol)
   Genes: B855_RS05570 or B855_RS07745 or B855_RS19260 or B855_RS04550 or B855_RS08485 or B855_RS10325 or B855_RS05755 or B855_RS02290 or B855_RS16490 or B855_RS12795 or B855_RS11080
   MetaNetX MNXR27675

29. 13-methyl-3-hydroxy-tetra-decanoyl-ACP hydro-lyase (3HAD13M14), EC 4.2.1.59
   13-methyl-3-hydroxy-tetra-decanoyl-ACP => 13-methyl-trans-tetra-dec-2-enoyl-ACP + H2O  (cytosol)
   MetaNetX MNXR27676

30. 13-methyl-trans-tetra-dec-2-enoyl-ACPNAD+ oxidoreductase (A-specific) (EAR13M14x), EC 1.3.1.9
   13-methyl-trans-tetra-dec-2-enoyl-ACP + H+ + NADH => 13-methyl-tetra-decanoyl-ACP + NAD+  (cytosol)
   Genes: B855_RS15850
   MetaNetX MNXR27717

31. 13-methyl-tetra-decanoyl-ACPmalonyl-[acyl-carrier-protein] C-acyltransferase (decarboxylating) (3OAS13M14), EC 2.3.1.41
   13-methyl-tetra-decanoyl-ACP + H+ + Malonyl-[acyl-carrier protein] => 15-methyl-3-oxo-hexa-decanoyl-ACP + acyl carrier protein + CO2  (cytosol)
   Genes: B855_RS09715 and unknown gene
   MetaNetX MNXR47566

32. 15-methyl-3-oxo-hexa-decanoyl-ACPNADP+ oxidoreductase (3OAR15M16), EC 1.1.1.100
   15-methyl-3-oxo-hexa-decanoyl-ACP + H+ + NADPH <=> 15-methyl-3-hydroxy-hexa-decanoyl-ACP + NADP+  (cytosol)
   Genes: B855_RS11080 or B855_RS12795 or B855_RS16490 or B855_RS02290 or B855_RS05755 or B855_RS10325 or B855_RS04550 or B855_RS08485 or B855_RS19260 or B855_RS07745 or B855_RS05570
   MetaNetX MNXR27679

33. 15-methyl-3-hydroxy-hexa-decanoyl-ACP hydro-lyase (3HAD15M16), EC 4.2.1.59
   15-methyl-3-hydroxy-hexa-decanoyl-ACP => 15-methyl-trans-hexa-dec-2-enoyl-ACP + H2O  (cytosol)
   MetaNetX MNXR27680

34. 15-methyl-trans-hexa-dec-2-enoyl-ACPNAD+ oxidoreductase (A-specific) (EAR15M16x), EC 1.3.1.9
   15-methyl-trans-hexa-dec-2-enoyl-ACP + H+ + NADH => 15-methyl-hexa-decanoyl-ACP + NAD+  (cytosol)
   Genes: B855_RS15850
   MetaNetX MNXR27718

35. 12-methyl-tridecanoyl-ACPmalonyl-[acyl-carrier-protein] C-acyltransferase (decarboxylating) (3OAS12M13), EC 2.3.1.41
   12-methyl-tridecanoyl-ACP + H+ + Malonyl-[acyl-carrier protein] => 14-methyl-3-oxo-pentadecanoyl-ACP + acyl carrier protein + CO2  (cytosol)
   Genes: B855_RS09715 and unknown gene
   MetaNetX MNXR47573

36. 14-methyl-3-oxo-pentadecanoyl-ACPNADP+ oxidoreductase (3OAR14M15), EC 1.1.1.100
   14-methyl-3-oxo-pentadecanoyl-ACP + H+ + NADPH <=> 14-methyl-3-hydroxy-pentadecanoyl-ACP + NADP+  (cytosol)
   Genes: B855_RS12795 or B855_RS16490 or B855_RS11080 or B855_RS19260 or B855_RS05570 or B855_RS07745 or B855_RS02290 or B855_RS04550 or B855_RS08485 or B855_RS10325 or B855_RS05755
   MetaNetX MNXR27704

37. 3-oxoacyl-[acyl-carrier-protein] synthase (n-C18:0) (3OAS180), EC 2.3.1.41
   H+ + Malonyl-[acyl-carrier protein] + Palmitoyl-ACP (n-C16:0ACP) => 3-Oxooctadecanoyl-[acyl-carrier protein] + acyl carrier protein + CO2  (cytosol)
   Genes: B855_RS09715 and unknown gene
   MetaNetX MNXR79893

38. 3-oxoacyl-[acyl-carrier-protein] reductase (n-C18:0) (3OAR180), EC 1.1.1.100
   3-Oxooctadecanoyl-[acyl-carrier protein] + H+ + NADPH <=> (R)-3-Hydroxyoctadecanoyl-[acyl-carrier protein] + NADP+  (cytosol)
   Genes: B855_RS16490 or B855_RS12795 or B855_RS11080 or B855_RS07745 or B855_RS05570 or B855_RS19260 or B855_RS08485 or B855_RS04550 or B855_RS10325 or B855_RS05755 or B855_RS02290
   MetaNetX MNXR27735

39. 3-hydroxyacyl-[acyl-carrier-protein] dehydratase (n-C18:0) (3HAD180), EC 4.2.1.59
   (R)-3-Hydroxyoctadecanoyl-[acyl-carrier protein] => H2O + trans-octadec-2-enoyl-[acyl-carrier protein]  (cytosol)
   MetaNetX MNXR27736

40. enoyl-[acyl-carrier-protein] reductase (NADH) (n-C18:0) (EAR180x), EC 1.3.1.9
   H+ + NADH + trans-octadec-2-enoyl-[acyl-carrier protein] => NAD+ + Octadecanoyl-ACP (n-C18:0ACP)  (cytosol)
   Genes: B855_RS15850
   MetaNetX MNXR27738

41. 2-methylpropionyl-ACPmalonyl-[acyl-carrier-protein] C-acyltransferase (decarboxylating) (3OAS2M3), EC 2.3.1.41
   2-methylpropionyl-ACP,isobutyryl-ACP + H+ + Malonyl-[acyl-carrier protein] => 4-methyl-3-oxo-pentanoyl-ACP + acyl carrier protein + CO2  (cytosol)
   Genes: B855_RS09715 and unknown gene
   MetaNetX MNXR47568

42. 4-methyl-3-oxo-pentanoyl-ACPNADP+ oxidoreductase (3OAR4M5), EC 1.1.1.100
   4-methyl-3-oxo-pentanoyl-ACP + H+ + NADPH <=> 4-methyl-3-hydroxy-pentanoyl-ACP + NADP+  (cytosol)
   Genes: B855_RS12795 or B855_RS16490 or B855_RS11080 or B855_RS19260 or B855_RS07745 or B855_RS05570 or B855_RS02290 or B855_RS08485 or B855_RS04550 or B855_RS10325 or B855_RS05755
   MetaNetX MNXR27684

43. 3-methylbutanoyl-ACPmalonyl-[acyl-carrier-protein] C-acyltransferase (decarboxylating) (3OAS3M4), EC 2.3.1.41
   3-methylbutanoyl-ACP,isovaleryl-ACP + H+ + Malonyl-[acyl-carrier protein] => 5-methyl-3-oxo-hexanoyl-ACP + acyl carrier protein + CO2  (cytosol)
   Genes: unknown gene and B855_RS09715
   MetaNetX MNXR47561

44. 5-methyl-3-oxo-hexanoyl-ACPNADP+ oxidoreductase (3OAR5M6), EC 1.1.1.100
   5-methyl-3-oxo-hexanoyl-ACP + H+ + NADPH <=> 5-methyl-3-hydroxy-hexanoyl-ACP + NADP+  (cytosol)
   Genes: B855_RS16490 or B855_RS12795 or B855_RS11080 or B855_RS07745 or B855_RS05570 or B855_RS19260 or B855_RS10325 or B855_RS05755 or B855_RS08485 or B855_RS04550 or B855_RS02290
   MetaNetX MNXR27659

45. 5-methyl-3-hydroxy-hexanoyl-ACP hydro-lyase (3HAD5M6), EC 4.2.1.59
   5-methyl-3-hydroxy-hexanoyl-ACP => 5-methyl-trans-hex-2-enoyl-ACP + H2O  (cytosol)
   MetaNetX MNXR27660

46. 5-methyl-trans-hex-2-enoyl-ACPNAD+ oxidoreductase (A-specific) (EAR5M6x), EC 1.3.1.9
   5-methyl-trans-hex-2-enoyl-ACP + H+ + NADH => 5-methyl-hexanoyl-ACP + NAD+  (cytosol)
   Genes: B855_RS15850
   MetaNetX MNXR27713

47. 5-methyl-hexanoyl-ACPmalonyl-[acyl-carrier-protein] C-acyltransferase (decarboxylating) (3OAS5M6), EC 2.3.1.41
   5-methyl-hexanoyl-ACP + H+ + Malonyl-[acyl-carrier protein] => 7-methyl-3-oxo-octanoyl-ACP + acyl carrier protein + CO2  (cytosol)
   Genes: unknown gene and B855_RS09715
   MetaNetX MNXR47562

48. 7-methyl-3-oxo-octanoyl-ACPNADP+ oxidoreductase (3OAR7M8), EC 1.1.1.100
   7-methyl-3-oxo-octanoyl-ACP + H+ + NADPH <=> 7-methyl-3-hydroxy-octanoyl-ACP + NADP+  (cytosol)
   Genes: B855_RS11080 or B855_RS12795 or B855_RS16490 or B855_RS02290 or B855_RS04550 or B855_RS08485 or B855_RS10325 or B855_RS05755 or B855_RS19260 or B855_RS07745 or B855_RS05570
   MetaNetX MNXR27663

49. 7-methyl-3-hydroxy-octanoyl-ACP hydro-lyase (3HAD7M8), EC 4.2.1.59
   7-methyl-3-hydroxy-octanoyl-ACP => 7-methyl-trans-oct-2-enoyl-ACP + H2O  (cytosol)
   MetaNetX MNXR27664

50. 7-methyl-trans-oct-2-enoyl-ACPNAD+ oxidoreductase (A-specific) (EAR7M8x), EC 1.3.1.9
   7-methyl-trans-oct-2-enoyl-ACP + H+ + NADH => 7-methyl-octanoyl-ACP + NAD+  (cytosol)
   Genes: B855_RS15850
   MetaNetX MNXR27714

51. 7-methyl-octanoyl-ACPmalonyl-[acyl-carrier-protein] C-acyltransferase (decarboxylating) (3OAS7M8), EC 2.3.1.41
   7-methyl-octanoyl-ACP + H+ + Malonyl-[acyl-carrier protein] => 9-methyl-3-oxo-decanoyl-ACP + acyl carrier protein + CO2  (cytosol)
   Genes: unknown gene and B855_RS09715
   MetaNetX MNXR47563

52. 9-methyl-3-oxo-decanoyl-ACPNADP+ oxidoreductase (3OAR9M10), EC 1.1.1.100
   9-methyl-3-oxo-decanoyl-ACP + H+ + NADPH <=> 9-methyl-3-hydroxy-decanoyl-ACP + NADP+  (cytosol)
   Genes: B855_RS11080 or B855_RS16490 or B855_RS12795 or B855_RS08485 or B855_RS04550 or B855_RS10325 or B855_RS05755 or B855_RS02290 or B855_RS07745 or B855_RS05570 or B855_RS19260
   MetaNetX MNXR27667

53. 9-methyl-3-hydroxy-decanoyl-ACP hydro-lyase (3HAD9M10), EC 4.2.1.59
   9-methyl-3-hydroxy-decanoyl-ACP => 9-methyl-trans-dec-2-enoyl-ACP + H2O  (cytosol)
   MetaNetX MNXR27668

54. 9-methyl-trans-dec-2-enoyl-ACPNAD+ oxidoreductase (A-specific) (EAR9M10x), EC 1.3.1.9
   9-methyl-trans-dec-2-enoyl-ACP + H+ + NADH => 9-methyl-decanoyl-ACP + NAD+  (cytosol)
   Genes: B855_RS15850
   MetaNetX MNXR27715

55. 9-methyl-decanoyl-ACPmalonyl-[acyl-carrier-protein] C-acyltransferase (decarboxylating) (3OAS9M10), EC 2.3.1.41
   9-methyl-decanoyl-ACP + H+ + Malonyl-[acyl-carrier protein] => 11-methyl-3-oxo-dodecanoyl-ACP + acyl carrier protein + CO2  (cytosol)
   Genes: B855_RS09715 and unknown gene
   MetaNetX MNXR47564

56. 11-methyl-3-oxo-dodecanoyl-ACPNADP+ oxidoreductase (3OAR11M12), EC 1.1.1.100
   11-methyl-3-oxo-dodecanoyl-ACP + H+ + NADPH <=> 11-methyl-3-hydroxy-dodecanoyl-ACP + NADP+  (cytosol)
   Genes: B855_RS04550 or B855_RS08485 or B855_RS05755 or B855_RS10325 or B855_RS02290 or B855_RS07745 or B855_RS05570 or B855_RS19260 or B855_RS11080 or B855_RS16490 or B855_RS12795
   MetaNetX MNXR27671

57. 11-methyl-3-hydroxy-dodecanoyl-ACP hydro-lyase (3HAD11M12), EC 4.2.1.59
   11-methyl-3-hydroxy-dodecanoyl-ACP => 11-methyl-trans-dodec-2-enoyl-ACP + H2O  (cytosol)
   MetaNetX MNXR27672

58. 11-methyl-trans-dodec-2-enoyl-ACPNAD+ oxidoreductase (A-specific) (EAR11M12x), EC 1.3.1.9
   11-methyl-trans-dodec-2-enoyl-ACP + H+ + NADH => 11-methyl-dodecanoyl-ACP + NAD+  (cytosol)
   Genes: B855_RS15850
   MetaNetX MNXR27716

59. 4-methyl-3-oxo-hexanoyl-ACPmalonyl-[acyl-carrier-protein] C-acyltransferase (decarboxylating) (3OAS4M3O6), EC 2.3.1.41
   2-methylbutanoyl-ACP,2-methylbutyryl-ACP + H+ + Malonyl-[acyl-carrier protein] => 4-methyl-3-oxo-hexanoyl-ACP + acyl carrier protein + CO2  (cytosol)
   Genes: B855_RS09715 and unknown gene
   MetaNetX MNXR47554

60. 4-methyl-3-oxo-hexanoyl-ACPNADP+ oxidoreductase (3OAR4M6), EC 1.1.1.100
   4-methyl-3-oxo-hexanoyl-ACP + H+ + NADPH <=> 4-methyl-3-hydroxy-hexanoyl-ACP + NADP+  (cytosol)
   Genes: B855_RS11080 or B855_RS12795 or B855_RS16490 or B855_RS02290 or B855_RS04550 or B855_RS08485 or B855_RS05755 or B855_RS10325 or B855_RS19260 or B855_RS05570 or B855_RS07745
   MetaNetX MNXR27634

61. 4-methyl-3-hydroxy-hexanoyl-ACP hydro-lyase (3HAD4M6), EC 4.2.1.59
   4-methyl-3-hydroxy-hexanoyl-ACP => 4-methyl-trans-hex-2-enoyl-ACP + H2O  (cytosol)
   MetaNetX MNXR27635

62. 4-methyl-trans-hex-2-enoyl-ACPNAD+ oxidoreductase (A-specific) (EAR4M6x), EC 1.3.1.9
   4-methyl-trans-hex-2-enoyl-ACP + H+ + NADH => 4-methyl-hexanoyl-ACP + NAD+  (cytosol)
   Genes: B855_RS15850
   MetaNetX MNXR27707

63. 4-methyl-hexanoyl-ACPmalonyl-[acyl-carrier-protein] C-acyltransferase (decarboxylating) (3OAS4M6), EC 2.3.1.41
   4-methyl-hexanoyl-ACP + H+ + Malonyl-[acyl-carrier protein] => 6-methyl-3-oxo-octanoyl-ACP + acyl carrier protein + CO2  (cytosol)
   Genes: B855_RS09715 and unknown gene
   MetaNetX MNXR47555

64. 6-methyl-3-oxo-octanoyl-ACPNADP+ oxidoreductase (3OAR6M8), EC 1.1.1.100
   6-methyl-3-oxo-octanoyl-ACP + H+ + NADPH <=> 6-methyl-3-hydroxy-octanoyl-ACP + NADP+  (cytosol)
   Genes: B855_RS02290 or B855_RS05755 or B855_RS10325 or B855_RS04550 or B855_RS08485 or B855_RS19260 or B855_RS07745 or B855_RS05570 or B855_RS11080 or B855_RS12795 or B855_RS16490
   MetaNetX MNXR27638

65. 6-methyl-3-hydroxy-octanoyl-ACP hydro-lyase (3HAD6M8), EC 4.2.1.59
   6-methyl-3-hydroxy-octanoyl-ACP => 6-methyl-trans-oct-2-enoyl-ACP + H2O  (cytosol)
   MetaNetX MNXR27639

66. 6-methyl-trans-oct-2-enoyl-ACPNAD+ oxidoreductase (A-specific) (EAR6M8x), EC 1.3.1.9
   6-methyl-trans-oct-2-enoyl-ACP + H+ + NADH => 6-methyl-octanoyl-ACP + NAD+  (cytosol)
   Genes: B855_RS15850
   MetaNetX MNXR27708

67. 6-methyl-octanoyl-ACPmalonyl-[acyl-carrier-protein] C-acyltransferase (decarboxylating) (3OAS6M8), EC 2.3.1.41
   6-methyl-octanoyl-ACP + H+ + Malonyl-[acyl-carrier protein] => 8-methyl-3-oxo-decanoyl-ACP + acyl carrier protein + CO2  (cytosol)
   Genes: B855_RS09715 and unknown gene
   MetaNetX MNXR47556

68. 8-methyl-3-oxo-decanoyl-ACPNADP+ oxidoreductase (3OAR8M10), EC 1.1.1.100
   8-methyl-3-oxo-decanoyl-ACP + H+ + NADPH <=> 8-methyl-3-hydroxy-decanoyl-ACP + NADP+  (cytosol)
   Genes: B855_RS16490 or B855_RS12795 or B855_RS11080 or B855_RS07745 or B855_RS05570 or B855_RS19260 or B855_RS05755 or B855_RS10325 or B855_RS08485 or B855_RS04550 or B855_RS02290
   MetaNetX MNXR27642

69. 8-methyl-3-hydroxy-decanoyl-ACP hydro-lyase (3HAD8M10), EC 4.2.1.59
   8-methyl-3-hydroxy-decanoyl-ACP => 8-methyl-trans-dec-2-enoyl-ACP + H2O  (cytosol)
   MetaNetX MNXR27643

70. 8-methyl-trans-dec-2-enoyl-ACPNAD+ oxidoreductase (A-specific) (EAR8M10x), EC 1.3.1.9
   8-methyl-trans-dec-2-enoyl-ACP + H+ + NADH => 8-methyl-decanoyl-ACP + NAD+  (cytosol)
   Genes: B855_RS15850
   MetaNetX MNXR27709

71. 8-methyl-decanoyl-ACPmalonyl-[acyl-carrier-protein] C-acyltransferase (decarboxylating) (3OAS8M10), EC 2.3.1.41
   8-methyl-decanoyl-ACP + H+ + Malonyl-[acyl-carrier protein] => 10-methyl-3-oxo-dodecanoyl-ACP + acyl carrier protein + CO2  (cytosol)
   Genes: B855_RS09715 and unknown gene
   MetaNetX MNXR47557

72. 10-methyl-3-oxo-dodecanoyl-ACPNADP+ oxidoreductase (3OAR10M12), EC 1.1.1.100
   10-methyl-3-oxo-dodecanoyl-ACP + H+ + NADPH <=> 10-methyl-3-hydroxy-dodecanoyl-ACP + NADP+  (cytosol)
   Genes: B855_RS02290 or B855_RS04550 or B855_RS08485 or B855_RS05755 or B855_RS10325 or B855_RS19260 or B855_RS05570 or B855_RS07745 or B855_RS11080 or B855_RS12795 or B855_RS16490
   MetaNetX MNXR27646